One subsystem of metaCycRxns (SysBioChalmers/RAVEN), a genome-scale metabolic model of an organism or community that the file does not name: 5 reactions.

1. RXN-18648, EC 2.3.1.277
   Glycerone-phosphate + 3-Oxoacyl-[acyl-carrier protein] => CPD-19941 + ACP

2. RXN-18653
   CPD-19941 => CPD-19943 + H2O

3. RXN-18654, EC 1.3.1.113
   CPD-19943 + NADPH + H+ => CPD-19944 + NADP

4. RXN-18655
   CPD-19944 + H2O => A-factor type gamma-butyrolactone + Phosphate
   Evidence: PMID 17277085

5. RXN-18656
   A-factor type gamma-butyrolactone + NADPH + H+ => IM-2-type-lactones + NADP

Subsystem: IM-2 type gamma-butyrolactones biosynthesis